One subsystem of 2420309.3 (emmamglass/PATHGENN), a genome-scale metabolic model of Streptococcus sp. FDAARGOS_521: 10 reactions and 10 genes.
The model file names no subsystems; reactions are grouped by the subsystem or pathway that their identifiers have in BiGG, VMH, KEGG or MetaCyc, so a group may be only a fragment of its pathway.
Gene identifiers with a prefix, such as fpa:FPR_29210, appear to be sequence matches in KEGG and can belong to other species.

- S-Adenosyl-L-methionine + Cobalt-precorrin 5B ⇌ S-Adenosyl-homocysteine + Cobalt-precorrin 6 + H+ in the cytosol. S-Adenosyl-L-Methionine:Cobalt-Precorrin-5B (C1)-Methyltransferase (EC 2.1.1.195), encoded by fpa:FPR_29210 or fpr:FP2_02770 or pth:PTH_0951.
- UroporphyrinogenIII + 2 S-Adenosyl-L-methionine ⇌ 2 S-Adenosyl-homocysteine + H+ + Precorrin 2 in the cytosol. Uroporphyrinogen Methyltransferase (EC 2.1.1.107), encoded by tig:THII_0982.
- Precorrin 2 + NAD ⇌ Sirohydrochlorin + NADH + 2 H+ in the cytosol. S-Adenosyl-L-methionine:uroporphyrin-III C-methyltransferase (EC 1.3.1.76), encoded by tig:THII_0982.
- Fe2+ + Sirohydrochlorin ⇌ Siroheme + 2 H+ in the cytosol. Sirohydrochlorin Ferrochelatase (EC 4.99.1.4), encoded by tig:THII_0982.
- Co2+ + Sirohydrochlorin ⇌ Cobalt-precorrin 2 + 2 H+ in the cytosol. Anaerobic Cobalt Chelatase (EC 4.99.1.3), encoded by kal:KALB_1452.
- Cobalt-precorrin 8 ⇌ Cobyrinate + H+ in the cytosol. precorrin-8X methylmutase (EC 5.4.1.2, 5.4.99.60), encoded by gei:GEI7407_2575.
- Precorrin 8 + 3 H+ ⇌ Hydrogenobyrinate in the cytosol. Precorrin 8X 11,12-methylmutase (EC 5.4.1.2, 5.4.99.61), encoded by gei:GEI7407_2575.
- Dimethylbenzimidazole + Nicotinate ribonucleotide ⇌ alpha-Ribazole 5'-phosphate + H+ + Niacin in the cytosol. CobT (EC 2.4.2.21), encoded by bpsa:BBU_1201 or bpl:BURPS1106A_1037.
- Adenosyl cobyrinate diamide + 4 H2O + 4 ATP + 4 L-Glutamine ⇌ Adenosylcobyric acid + 4 ADP + 4 Phosphate + 4 L-Glutamate + 4 H+ in the cytosol. adenosylcobyric acid synthase (glutamine-hydrolysing) (EC 6.3.5.10), encoded by metf:CFE53_05520.
- CoproporphyrinogenIII + 2 S-Adenosyl-L-methionine ⇌ ProtoporphyrinogenIX + 2 5'-Deoxyadenosine + 2 CO2 + 2 L-Methionine in the cytosol. Coproporphyrinogen-Iii:S-Adenosyl-L-Methionine Oxidoreductase(Decarboxylating) (EC 1.3.98.3, 1.3.99.22), encoded by bwh:A9C19_05950.

Subsystem: Porphyrin and chlorophyll metabolism